One subsystem of SRR9222281.asm1 (Gibbons-Lab/2021_microbiome_course_data), a genome-scale metabolic model of an organism or community that the file does not name: 11 reactions and 6 genes.
The model file names no subsystems; reactions are grouped by the subsystem or pathway that their identifiers have in BiGG, VMH, KEGG or MetaCyc, so a group may be only a fragment of its pathway.

- H+ + 2 NADPH + 2 4 6 Trinitrotoluene → 4 Hydroxylamino 2 6 dinitrotoluene + H2O + 2 NADP+ in the cytosol. TNT nitroreductase 4 Hydroxylamino 2 6 dinitrotoluene, encoded by k141_2288_40 or k141_2412_52 or k141_416_13.
- 4 Hydroxylamino 2 6 dinitrotoluene + 2 4 6 trinitrotoluene Meisenheimer dihydride complex → N N bis 3 5 dinitrotolyl amine + H2O + Nitrite in the cytosol. 2 4 6 dinitrotoluene meisenheimer dihydrideTNT derived hydroxylamines condensation, spontaneous (no gene).
- N N bis 3 5 dinitrotolyl amine [cytosol] + H+ [periplasm] → N N bis 3 5 dinitrotolyl amine [extracellular space] + H+ [cytosol]. N N bis 3 5 dinitrotolyl  amine extrusion pump, encoded by k141_481_244 and k141_560_6.
- H+ + 2 NADH + 2 4 6 Trinitrotoluene → 4 Hydroxylamino 2 6 dinitrotoluene + H2O + 2 NAD+ in the cytosol. TNT nitroreductase 4 Hydroxylamino 2 6 dinitrotoluene, encoded by k141_2288_40 or k141_852_6.
- H+ + 2 NADPH + 2 4 6 Trinitrotoluene → 2 Hydroxylamino 4 6 dinitrotoluene + H2O + 2 NADP+ in the cytosol. TNT nitroreductase 2 Hydroxylamino 4 6 dinitrotoluene, encoded by k141_2288_40 or k141_416_13.
- 2 Hydroxylamino 4 6 dinitrotoluene + 2 4 6 trinitrotoluene Meisenheimer dihydride complex → N 2 methyl 3 5 dinitrophenyl 4 methyl 3 5 dinitroaniline + H2O + Nitrite in the cytosol. 2 4 6 dinitrotoluene meisenheimer dihydrideTNT derived hydroxylamines condensation, spontaneous (no gene).
- N 2 methyl 3 5 dinitrophenyl 4 methyl 3 5 dinitroaniline [cytosol] + H+ [periplasm] → N 2 methyl 3 5 dinitrophenyl 4 methyl 3 5 dinitroaniline [extracellular space] + H+ [cytosol]. N  2 methyl 3 5 dinitrophenyl  4 methyl 3 5 dinitroaniline extrusion pump, encoded by k141_481_244 and k141_560_6.
- H+ + 2 NADH + 2 4 6 Trinitrotoluene → 2 Hydroxylamino 4 6 dinitrotoluene + H2O + 2 NAD+ in the cytosol. TNT nitroreductase 2 Hydroxylamino 4 6 dinitrotoluene, encoded by k141_2288_40.
- H+ + NADPH + 2 2 4 6 Trinitrotoluene → NADP+ + 2 2 4 6 Trinitrotoluene Meisenheimer monohydride complex in the cytosol. TNT nitroreductase Meisenheimer monohydride complex forming, encoded by k141_2288_40.
- H+ + NADPH + 2 2 4 6 Trinitrotoluene Meisenheimer monohydride complex → NADP+ + 2 2 4 6 trinitrotoluene Meisenheimer dihydride complex in the cytosol. TNT nitroreductase Meisenheimer dihydride complex forming, encoded by k141_2288_40.
- H+ [periplasm] + 2 4 6 Trinitrotoluene [cytosol] → H+ [cytosol] + 2 4 6 Trinitrotoluene [extracellular space]. 2 4 6 trinitrotoluene extrusion pump, encoded by k141_481_244 and k141_560_6.

Subsystem: Xenobiotic tolerance